One subsystem of AGORA2 Bacillus cereus BAG1X2 3, a genome-scale metabolic model of Bacillus cereus BAG1X2 3, version 2.01: 4 reactions and 9 genes.

reaction | equation | compartment | EC | gene rule | PMID
Propanoyl Coenzyme A C-Acyltransferase cytosolic | 3a,7a-Dihydroxy-5b-24-oxocholestanoyl-CoA + Coenzyme A -> chenodeoxycholoyl coenzyme a + Propanoyl-CoA | cytosol | - | WP_016082012.1 | -
24-Hydroxycholesterol 7Alpha-Hydroxylase | proton + Nicotinamide adenine dinucleotide phosphate - reduced + O2 + (24S)-24-hydroxycholesterol -> Water + Nicotinamide adenine dinucleotide phosphate + (24S)-7alpha,24-dihydroxycholesterol | cytosol | 1.14.13.99 | WP_016079647.1 | -
Palmitoyl Coenzyme A Hydrolase | choloyl-CoA(4-) + Water -> Cholate + Coenzyme A + proton | cytosol | - | ICM_RS08465 | -
Alcohol Dehydrogenase Bile Acid Biosynthesis | Nicotinamide adenine dinucleotide + 5beta-cholestane-3alpha,7alpha,26-triol <-> proton + Nicotinamide adenine dinucleotide - reduced + 3alpha,7alpha-dihydroxy-5beta-cholestan-26-al | cytosol | - | ICM_RS25390 or WP_016082760.1 or ICM_RS18665 or WP_016081417.1 or ICM_RS08115 or ICM_RS10150 | -

Genes: WP_016082012.1, WP_016079647.1, ICM_RS08465, ICM_RS25390, WP_016082760.1, ICM_RS18665, WP_016081417.1, ICM_RS08115, ICM_RS10150

Subsystem: Bile acid synthesis